A KEGG organism pathway
Organism: Martelella endophytica (Prokaryotes > Bacteria > Alphaproteobacteria > Martelella)
The steps and any description are KEGG's general ones. This genome's genes are matched to them by orthology.

[Reaction sequence 1]
Step 1: Pyruvate => (S)-2-Acetolactate. (S)-2-Acetolactate + CO2 <=> 2 Pyruvate (R00226, EC 2.2.1.6). Catalysed by acetolactate synthase I/II/III large subunit: TM49_15105, TM49_20650; acetolactate synthase I/III small subunit: TM49_15110.
Step 2: (S)-2-Acetolactate <=> 3-Hydroxy-3-methyl-2-oxobutanoic acid (R05071, EC 1.1.1.86). Catalysed by ketol-acid reductoisomerase: TM49_16050.
Step 3: 3-Hydroxy-3-methyl-2-oxobutanoic acid => (R)-2,3-Dihydroxy-3-methylbutanoate. (R)-2,3-Dihydroxy-3-methylbutanoate + NADP+ <=> 3-Hydroxy-3-methyl-2-oxobutanoic acid + NADPH + H+ (R04440, EC 1.1.1.86). Catalysed by ketol-acid reductoisomerase: TM49_16050.
  Alternative to steps 2-3: (S)-2-Acetolactate => (R)-2,3-Dihydroxy-3-methylbutanoate. (R)-2,3-Dihydroxy-3-methylbutanoate + NADP+ <=> (S)-2-Acetolactate + NADPH + H+ (R04439, EC 1.1.1.86). Catalysed by ketol-acid reductoisomerase: TM49_16050.
Step 4: (R)-2,3-Dihydroxy-3-methylbutanoate => 3-Methyl-2-oxobutanoic acid. (R)-2,3-Dihydroxy-3-methylbutanoate <=> 3-Methyl-2-oxobutanoic acid + H2O (R04441, EC 4.2.1.9). Catalysed by dihydroxy-acid dehydratase: TM49_19730.
Step 5: 3-Methyl-2-oxobutanoic acid <=> L-Valine. L-Valine + 2-Oxoglutarate <=> 3-Methyl-2-oxobutanoic acid + L-Glutamate (R01214, EC 2.6.1.42). Catalysed by branched-chain amino acid aminotransferase: TM49_20265.
Step 6: New starting compound: 2-Oxobutanoate => (S)-2-Aceto-2-hydroxybutanoate. Pyruvate + 2-Oxobutanoate <=> (S)-2-Aceto-2-hydroxybutanoate + CO2 (R08648, EC 2.2.1.6). Catalysed by acetolactate synthase I/II/III large subunit: TM49_15105, TM49_20650; acetolactate synthase I/III small subunit: TM49_15110.
Step 7: (S)-2-Aceto-2-hydroxybutanoate <=> (R)-3-Hydroxy-3-methyl-2-oxopentanoate (R05069, EC 1.1.1.86). Catalysed by ketol-acid reductoisomerase: TM49_16050.
Step 8: (R)-3-Hydroxy-3-methyl-2-oxopentanoate => (R)-2,3-Dihydroxy-3-methylpentanoate. (R)-2,3-Dihydroxy-3-methylpentanoate + NADP+ <=> (R)-3-Hydroxy-3-methyl-2-oxopentanoate + NADPH + H+ (R05068, EC 1.1.1.86). Catalysed by ketol-acid reductoisomerase: TM49_16050.
Step 9: (R)-2,3-Dihydroxy-3-methylpentanoate => (S)-3-Methyl-2-oxopentanoic acid. (R)-2,3-Dihydroxy-3-methylpentanoate <=> (S)-3-Methyl-2-oxopentanoic acid + H2O (R05070, EC 4.2.1.9). Catalysed by dihydroxy-acid dehydratase: TM49_19730.
Step 10: (S)-3-Methyl-2-oxopentanoic acid <=> L-Isoleucine. L-Isoleucine + 2-Oxoglutarate <=> (S)-3-Methyl-2-oxopentanoic acid + L-Glutamate (R02199, EC 2.6.1.42). Catalysed by branched-chain amino acid aminotransferase: TM49_20265.

[Reaction sequence 2]
Step 1: L-Aspartate => 4-Phospho-L-aspartate. ATP + L-Aspartate <=> ADP + 4-Phospho-L-aspartate (R00480, EC 2.7.2.4). Catalysed by aspartate kinase: TM49_02380.
Step 2: 4-Phospho-L-aspartate => L-Aspartate 4-semialdehyde. L-Aspartate 4-semialdehyde + Orthophosphate + NADP+ <=> 4-Phospho-L-aspartate + NADPH + H+ (R02291, EC 1.2.1.11). Catalysed by aspartate-semialdehyde dehydrogenase: TM49_21025.
Step 3: L-Aspartate 4-semialdehyde => (2S,4S)-4-Hydroxy-2,3,4,5-tetrahydrodipicolinate. L-Aspartate 4-semialdehyde + Pyruvate <=> (2S,4S)-4-Hydroxy-2,3,4,5-tetrahydrodipicolinate + H2O (R10147, EC 4.3.3.7). Catalysed by 4-hydroxy-tetrahydrodipicolinate synthase: TM49_07680, TM49_09595, TM49_12380, TM49_14400.
Step 4: (2S,4S)-4-Hydroxy-2,3,4,5-tetrahydrodipicolinate => 2,3,4,5-Tetrahydrodipicolinate. 2,3,4,5-Tetrahydrodipicolinate + NAD+ + H2O <=> (2S,4S)-4-Hydroxy-2,3,4,5-tetrahydrodipicolinate + NADH + H+ (R04198, EC 1.17.1.8). Catalysed by 4-hydroxy-tetrahydrodipicolinate reductase: TM49_02550. Alternatively: 2,3,4,5-Tetrahydrodipicolinate + NADP+ + H2O <=> (2S,4S)-4-Hydroxy-2,3,4,5-tetrahydrodipicolinate + NADPH + H+ (R04199, EC 1.17.1.8). Catalysed by 4-hydroxy-tetrahydrodipicolinate reductase: TM49_02550.
Step 5: 2,3,4,5-Tetrahydrodipicolinate => N-Succinyl-2-L-amino-6-oxoheptanedioate. Succinyl-CoA + 2,3,4,5-Tetrahydrodipicolinate + H2O <=> CoA + N-Succinyl-2-L-amino-6-oxoheptanedioate (R04365, EC 2.3.1.117). Catalysed by 2,3,4,5-tetrahydropyridine-2,6-dicarboxylate N-succinyltransferase: TM49_19420.
Step 6: N-Succinyl-2-L-amino-6-oxoheptanedioate => N-Succinyl-LL-2,6-diaminoheptanedioate. N-Succinyl-LL-2,6-diaminoheptanedioate + 2-Oxoglutarate <=> N-Succinyl-2-L-amino-6-oxoheptanedioate + L-Glutamate (R04475, EC 2.6.1.17). Catalysed by acetylornithine/N-succinyldiaminopimelate aminotransferase: TM49_08410.
Step 7: N-Succinyl-LL-2,6-diaminoheptanedioate => LL-2,6-Diaminoheptanedioate. N-Succinyl-LL-2,6-diaminoheptanedioate + H2O <=> Succinate + LL-2,6-Diaminoheptanedioate (R02734, EC 3.5.1.18). Catalysed by succinyl-diaminopimelate desuccinylase: TM49_19425.
Step 8: LL-2,6-Diaminoheptanedioate <=> meso-2,6-Diaminoheptanedioate (R02735, EC 5.1.1.7). Catalysed by diaminopimelate epimerase: TM49_08890.
Step 9: meso-2,6-Diaminoheptanedioate => L-Lysine. meso-2,6-Diaminoheptanedioate <=> L-Lysine + CO2 (R00451, EC 4.1.1.20). Catalysed by diaminopimelate decarboxylase: TM49_20425.

[Reaction sequence 3]
Step 1: 5-Phospho-alpha-D-ribose 1-diphosphate => 1-(5-Phospho-D-ribosyl)-ATP. 1-(5-Phospho-D-ribosyl)-ATP + Diphosphate <=> ATP + 5-Phospho-alpha-D-ribose 1-diphosphate (R01071, EC 2.4.2.17). Catalysed by ATP phosphoribosyltransferase: hisG (TM49_11480); ATP phosphoribosyltransferase regulatory subunit: hisZ (TM49_11475).
Step 2: 1-(5-Phospho-D-ribosyl)-ATP => Phosphoribosyl-AMP. 1-(5-Phospho-D-ribosyl)-ATP + H2O <=> Phosphoribosyl-AMP + Diphosphate (R04035, EC 3.6.1.31). Catalysed by phosphoribosyl-ATP pyrophosphohydrolase: TM49_06015.
Step 3: Phosphoribosyl-AMP => 5-(5-Phospho-D-ribosylaminoformimino)-1-(5-phosphoribosyl)-imidazole-4-carboxamide. Phosphoribosyl-AMP + H2O <=> 5-(5-Phospho-D-ribosylaminoformimino)-1-(5-phosphoribosyl)-imidazole-4-carboxamide (R04037, EC 3.5.4.19). Catalysed by phosphoribosyl-AMP cyclohydrolase: TM49_20130.
Step 4: 5-(5-Phospho-D-ribosylaminoformimino)-1-(5-phosphoribosyl)-imidazole-4-carboxamide <=> N-(5'-Phospho-D-1'-ribulosylformimino)-5-amino-1-(5''-phospho-D-ribosyl)-4-imidazolecarboxamide (R04640, EC 5.3.1.16). Catalysed by phosphoribosylformimino-5-aminoimidazole carboxamide ribotide isomerase: TM49_06005.
Step 5: N-(5'-Phospho-D-1'-ribulosylformimino)-5-amino-1-(5''-phospho-D-ribosyl)-4-imidazolecarboxamide => D-erythro-1-(Imidazol-4-yl)glycerol 3-phosphate. N-(5'-Phospho-D-1'-ribulosylformimino)-5-amino-1-(5''-phospho-D-ribosyl)-4-imidazolecarboxamide + L-Glutamine <=> D-erythro-1-(Imidazol-4-yl)glycerol 3-phosphate + 1-(5'-Phosphoribosyl)-5-amino-4-imidazolecarboxamide + L-Glutamate (R04558, EC 4.3.2.10). Catalysed by imidazole glycerol-phosphate synthase subunit HisF: TM49_06010; imidazole glycerol-phosphate synthase subunit HisH: TM49_06000.
Step 6: D-erythro-1-(Imidazol-4-yl)glycerol 3-phosphate => 3-(Imidazol-4-yl)-2-oxopropyl phosphate. D-erythro-1-(Imidazol-4-yl)glycerol 3-phosphate <=> 3-(Imidazol-4-yl)-2-oxopropyl phosphate + H2O (R03457, EC 4.2.1.19). Catalysed by imidazoleglycerol-phosphate dehydratase: TM49_05990.
Step 7: 3-(Imidazol-4-yl)-2-oxopropyl phosphate => L-Histidinol phosphate. L-Histidinol phosphate + 2-Oxoglutarate <=> 3-(Imidazol-4-yl)-2-oxopropyl phosphate + L-Glutamate (R03243, EC 2.6.1.9). Catalysed by histidinol-phosphate aminotransferase: TM49_18395, TM49_20365.
Step 8: L-Histidinol phosphate => L-Histidinol. L-Histidinol phosphate + H2O <=> L-Histidinol + Orthophosphate (R03013, EC 3.1.3.15). Catalysed by histidinol-phosphatase: TM49_01440.
Step 9: L-Histidinol => L-Histidinal. L-Histidinol + NAD+ <=> L-Histidinal + NADH + H+ (R03012, EC 1.1.1.23). Catalysed by histidinol dehydrogenase: TM49_20540.
Step 10: L-Histidinal => L-Histidine. L-Histidinal + H2O + NAD+ <=> L-Histidine + NADH + H+ (R01163, EC 1.1.1.23). Catalysed by histidinol dehydrogenase: TM49_20540.

[Reaction sequence 4]
Step 1: Phosphoenolpyruvate + D-Erythrose 4-phosphate => 2-Dehydro-3-deoxy-D-arabino-heptonate 7-phosphate. Phosphoenolpyruvate + D-Erythrose 4-phosphate + H2O <=> 2-Dehydro-3-deoxy-D-arabino-heptonate 7-phosphate + Orthophosphate (R01826, EC 2.5.1.54). Catalysed by 3-deoxy-7-phosphoheptulonate synthase: TM49_16620.
Step 2: 2-Dehydro-3-deoxy-D-arabino-heptonate 7-phosphate => 3-Dehydroquinate. 2-Dehydro-3-deoxy-D-arabino-heptonate 7-phosphate <=> 3-Dehydroquinate + Orthophosphate (R03083, EC 4.2.3.4). Catalysed by 3-dehydroquinate synthase: TM49_11890.
Step 3: 3-Dehydroquinate => 3-Dehydroshikimate. 3-Dehydroquinate <=> 3-Dehydroshikimate + H2O (R03084, EC 4.2.1.10). Catalysed by 3-dehydroquinate dehydratase II: TM49_03630, TM49_12995.
Step 4: 3-Dehydroshikimate => Shikimate. Shikimate + NADP+ <=> 3-Dehydroshikimate + NADPH + H+ (R02413, EC 1.1.1.25). Catalysed by shikimate dehydrogenase: TM49_04955.
Step 5: Shikimate => Shikimate 3-phosphate. ATP + Shikimate <=> ADP + Shikimate 3-phosphate (R02412, EC 2.7.1.71). Catalysed by shikimate kinase: TM49_11895.
Step 6: Shikimate 3-phosphate => 5-O-(1-Carboxyvinyl)-3-phosphoshikimate. Phosphoenolpyruvate + Shikimate 3-phosphate <=> Orthophosphate + 5-O-(1-Carboxyvinyl)-3-phosphoshikimate (R03460, EC 2.5.1.19). Catalysed by 3-phosphoshikimate 1-carboxyvinyltransferase: TM49_05580.
Step 7: 5-O-(1-Carboxyvinyl)-3-phosphoshikimate => Chorismate. 5-O-(1-Carboxyvinyl)-3-phosphoshikimate <=> Chorismate + Orthophosphate (R01714, EC 4.2.3.5). Catalysed by chorismate synthase: TM49_10820.

[Reaction sequence 5]
Step 1: Chorismate => Anthranilate. Chorismate + Ammonia <=> Anthranilate + Pyruvate + H2O (R00985, EC 4.1.3.27). Catalysed by anthranilate synthase: TM49_10225. Alternatively: Chorismate + L-Glutamine <=> Anthranilate + Pyruvate + L-Glutamate (R00986, EC 4.1.3.27). Catalysed by anthranilate synthase: TM49_10225.
Step 2: Anthranilate => N-(5-Phospho-D-ribosyl)anthranilate. N-(5-Phospho-D-ribosyl)anthranilate + Diphosphate <=> Anthranilate + 5-Phospho-alpha-D-ribose 1-diphosphate (R01073, EC 2.4.2.18). Catalysed by anthranilate phosphoribosyltransferase: TM49_16660.
Step 3: N-(5-Phospho-D-ribosyl)anthranilate <=> 1-(2-Carboxyphenylamino)-1-deoxy-D-ribulose 5-phosphate (R03509, EC 5.3.1.24). Catalysed by phosphoribosylanthranilate isomerase: TM49_05030.
Step 4: 1-(2-Carboxyphenylamino)-1-deoxy-D-ribulose 5-phosphate => Indoleglycerol phosphate. 1-(2-Carboxyphenylamino)-1-deoxy-D-ribulose 5-phosphate <=> Indoleglycerol phosphate + CO2 + H2O (R03508, EC 4.1.1.48). Catalysed by indole-3-glycerol phosphate synthase: TM49_16665.
Step 5: Indoleglycerol phosphate => L-Tryptophan. L-Serine + Indoleglycerol phosphate <=> L-Tryptophan + D-Glyceraldehyde 3-phosphate + H2O (R02722, EC 4.2.1.20). Catalysed by tryptophan synthase alpha chain: trpA (TM49_05045); tryptophan synthase beta chain: TM49_05035.

[Reaction sequence 6]
Step 1: L-Glutamate => N-Acetyl-L-glutamate. Acetyl-CoA + L-Glutamate <=> CoA + N-Acetyl-L-glutamate (R00259, EC 2.3.1.1). Catalysed by glutamate N-acetyltransferase / amino-acid N-acetyltransferase: TM49_08640.
Step 2: N-Acetyl-L-glutamate => N-Acetyl-L-glutamate 5-phosphate. ATP + N-Acetyl-L-glutamate <=> ADP + N-Acetyl-L-glutamate 5-phosphate (R02649, EC 2.7.2.8). Catalysed by acetylglutamate kinase: TM49_19385.
Step 3: N-Acetyl-L-glutamate 5-phosphate => N-Acetyl-L-glutamate 5-semialdehyde. N-Acetyl-L-glutamate 5-semialdehyde + Orthophosphate + NADP+ <=> N-Acetyl-L-glutamate 5-phosphate + NADPH + H+ (R03443, EC 1.2.1.38). Catalysed by N-acetyl-gamma-glutamyl-phosphate reductase: TM49_14735.
Step 4: N-Acetyl-L-glutamate 5-semialdehyde => N-Acetylornithine. N-Acetylornithine + 2-Oxoglutarate <=> N-Acetyl-L-glutamate 5-semialdehyde + L-Glutamate (R02283, EC 2.6.1.11). Catalysed by acetylornithine/N-succinyldiaminopimelate aminotransferase: TM49_08410.
Step 5: N-Acetylornithine => L-Ornithine. N-Acetylornithine + H2O <=> Acetate + L-Ornithine (R00669, EC 3.5.1.16). Catalysed by acetylornithine deacetylase: TM49_03685, TM49_08175. Alternatively: N-Acetylornithine + L-Glutamate <=> L-Ornithine + N-Acetyl-L-glutamate (R02282, EC 2.3.1.35). Catalysed by glutamate N-acetyltransferase / amino-acid N-acetyltransferase: TM49_08640.

[Reaction sequence 7]
Step 1: Glycerone phosphate <=> D-Glyceraldehyde 3-phosphate. D-Glyceraldehyde 3-phosphate <=> Glycerone phosphate (R01015, EC 5.3.1.1). Catalysed by triosephosphate isomerase (TIM): TM49_14180.
Step 2: D-Glyceraldehyde 3-phosphate <=> 3-Phospho-D-glyceroyl phosphate. D-Glyceraldehyde 3-phosphate + Orthophosphate + NAD+ <=> 3-Phospho-D-glyceroyl phosphate + NADH + H+ (R01061, EC 1.2.1.12). Catalysed by glyceraldehyde 3-phosphate dehydrogenase (phosphorylating): gapA (TM49_12860).
Step 3: 3-Phospho-D-glyceroyl phosphate <=> 3-Phospho-D-glycerate. ATP + 3-Phospho-D-glycerate <=> ADP + 3-Phospho-D-glyceroyl phosphate (R01512, EC 2.7.2.3). Catalysed by phosphoglycerate kinase: pgk (TM49_12845).
Step 4: 3-Phospho-D-glycerate <=> 2-Phospho-D-glycerate. 2-Phospho-D-glycerate <=> 3-Phospho-D-glycerate (R01518, EC 5.4.2.11). Catalysed by 2,3-bisphosphoglycerate-dependent phosphoglycerate mutase: TM49_02555.
Step 5: 2-Phospho-D-glycerate <=> Phosphoenolpyruvate. 2-Phospho-D-glycerate <=> Phosphoenolpyruvate + H2O (R00658, EC 4.2.1.11). Catalysed by enolase 1/2/3: eno (TM49_16635).
Step 6: Phosphoenolpyruvate => Pyruvate. ATP + Pyruvate <=> ADP + Phosphoenolpyruvate (R00200, EC 2.7.1.40). Catalysed by pyruvate kinase: TM49_12755.

[Reaction sequence 8]
Step 1: L-Aspartate => 4-Phospho-L-aspartate. Reaction R00480 (TM49_02380), as in step 1 of reaction sequence 2.
Step 2: 4-Phospho-L-aspartate => L-Aspartate 4-semialdehyde. Reaction R02291 (TM49_21025), as in step 2 of reaction sequence 2.
Step 3: L-Aspartate 4-semialdehyde => L-Homoserine. L-Homoserine + NAD+ <=> L-Aspartate 4-semialdehyde + NADH + H+ (R01773, EC 1.1.1.3). Catalysed by homoserine dehydrogenase: TM49_17655. Alternatively: L-Homoserine + NADP+ <=> L-Aspartate 4-semialdehyde + NADPH + H+ (R01775, EC 1.1.1.3). Catalysed by homoserine dehydrogenase: TM49_17655.
Step 4: L-Homoserine => O-Phospho-L-homoserine. ATP + L-Homoserine <=> ADP + O-Phospho-L-homoserine (R01771, EC 2.7.1.39). Catalysed by homoserine kinase type II: TM49_10930.
Step 5: O-Phospho-L-homoserine => L-Threonine. O-Phospho-L-homoserine + H2O <=> L-Threonine + Orthophosphate (R01466, EC 4.2.3.1). Catalysed by threonine synthase: TM49_12970.

[Reaction sequence 9]
Step 1: D-Fructose 6-phosphate + D-Glyceraldehyde 3-phosphate <=> D-Erythrose 4-phosphate + D-Xylulose 5-phosphate (R01067, EC 2.2.1.1). Catalysed by transketolase: TM49_12865.
Step 2: D-Erythrose 4-phosphate + D-Fructose 6-phosphate <=> Sedoheptulose 7-phosphate + D-Glyceraldehyde 3-phosphate. Sedoheptulose 7-phosphate + D-Glyceraldehyde 3-phosphate <=> D-Erythrose 4-phosphate + D-Fructose 6-phosphate (R08575, EC 2.2.1.2). Catalysed by transaldolase: TM49_05095.
Step 3: Sedoheptulose 7-phosphate + D-Glyceraldehyde 3-phosphate <=> D-Ribose 5-phosphate + D-Xylulose 5-phosphate (R01641, EC 2.2.1.1). Catalysed by transketolase: TM49_12865.
Step 4: D-Xylulose 5-phosphate <=> D-Ribulose 5-phosphate. D-Ribulose 5-phosphate <=> D-Xylulose 5-phosphate (R01529, EC 5.1.3.1). Catalysed by ribulose-phosphate 3-epimerase: TM49_14220.
Step 5: D-Ribulose 5-phosphate <=> D-Ribose 5-phosphate. D-Ribose 5-phosphate <=> D-Ribulose 5-phosphate (R01056, EC 5.3.1.6). Catalysed by ribose 5-phosphate isomerase A: TM49_17740.

[Reaction sequence 10]
Step 1: 3-Phospho-D-glycerate <=> 3-Phosphonooxypyruvate. 3-Phospho-D-glycerate + NAD+ <=> 3-Phosphonooxypyruvate + NADH + H+ (R01513, EC 1.1.1.95). Catalysed by D-3-phosphoglycerate dehydrogenase / 2-oxoglutarate reductase: TM49_18470.
Step 2: 3-Phosphonooxypyruvate <=> O-Phospho-L-serine. O-Phospho-L-serine + 2-Oxoglutarate <=> 3-Phosphonooxypyruvate + L-Glutamate (R04173, EC 2.6.1.52). Catalysed by phosphoserine aminotransferase: TM49_18475.
Step 3: O-Phospho-L-serine => L-Serine. O-Phospho-L-serine + H2O <=> L-Serine + Orthophosphate (R00582, EC 3.1.3.3). Catalysed by phosphoserine phosphatase: TM49_15090.

[Reaction sequence 11]
Step 1: Oxaloacetate + Acetyl-CoA => Citrate. Citrate + CoA <=> Acetyl-CoA + H2O + Oxaloacetate (R00351, EC 2.3.3.1). Catalysed by citrate synthase: gltA (TM49_14980).
Step 2: Citrate => Isocitrate. Citrate <=> cis-Aconitate + H2O (R01325, EC 4.2.1.3). Catalysed by aconitate hydratase A / 2-methylisocitrate dehydratase: TM49_00575. Then: Isocitrate <=> cis-Aconitate + H2O (R01900, EC 4.2.1.3). Catalysed by aconitate hydratase A / 2-methylisocitrate dehydratase: TM49_00575. Alternatively: Citrate <=> Isocitrate (R01324, EC 4.2.1.3). Catalysed by aconitate hydratase A / 2-methylisocitrate dehydratase: TM49_00575.
Step 3: Isocitrate => 2-Oxoglutarate. Isocitrate + NADP+ <=> Oxalosuccinate + NADPH + H+ (R01899, EC 1.1.1.42). Catalysed by isocitrate dehydrogenase: TM49_14770. Then: Oxalosuccinate <=> 2-Oxoglutarate + CO2 (R00268, EC 1.1.1.42). Catalysed by isocitrate dehydrogenase: TM49_14770. Alternatively: Isocitrate + NADP+ <=> 2-Oxoglutarate + CO2 + NADPH + H+ (R00267, EC 1.1.1.42). Catalysed by isocitrate dehydrogenase: TM49_14770.

[Reaction sequence 12]
Step 1: L-Glutamate => L-Glutamyl 5-phosphate. ATP + L-Glutamate <=> ADP + L-Glutamyl 5-phosphate (R00239, EC 2.7.2.11). Catalysed by glutamate 5-kinase: TM49_00380.
Step 2: L-Glutamyl 5-phosphate => L-Glutamate 5-semialdehyde. L-Glutamate 5-semialdehyde + Orthophosphate + NADP+ <=> L-Glutamyl 5-phosphate + NADPH + H+ (R03313, EC 1.2.1.41). Catalysed by glutamate-5-semialdehyde dehydrogenase: proA (TM49_00385).
Step 3: L-Glutamate 5-semialdehyde => (S)-1-Pyrroline-5-carboxylate. L-Glutamate 5-semialdehyde <=> (S)-1-Pyrroline-5-carboxylate + H2O (R03314). Non-enzymatic.
Step 4: (S)-1-Pyrroline-5-carboxylate => L-Proline. L-Proline + NADP+ <=> (S)-1-Pyrroline-5-carboxylate + NADPH + H+ (R01251, EC 1.5.1.2). Catalysed by pyrroline-5-carboxylate reductase: TM49_04870, TM49_10480.

[Reaction sequence 13]
Step 1: Carbamoyl phosphate + L-Ornithine => L-Citrulline. Carbamoyl phosphate + L-Ornithine <=> Orthophosphate + L-Citrulline (R01398, EC 2.1.3.3). Catalysed by ornithine carbamoyltransferase: TM49_07215, TM49_08415.
Step 2: L-Citrulline + L-Aspartate => N-(L-Arginino)succinate. ATP + L-Citrulline + L-Aspartate <=> AMP + Diphosphate + N-(L-Arginino)succinate (R01954, EC 6.3.4.5). Catalysed by argininosuccinate synthase: TM49_08090.
Step 3: N-(L-Arginino)succinate => L-Arginine + Fumarate. N-(L-Arginino)succinate <=> Fumarate + L-Arginine (R01086, EC 4.3.2.1). Catalysed by argininosuccinate lyase: TM49_17970, TM49_20440.

[Reaction sequence 14]
Step 1: L-Serine => O-Acetyl-L-serine. L-Serine + Acetyl-CoA <=> O-Acetyl-L-serine + CoA (R00586, EC 2.3.1.30). Catalysed by serine O-acetyltransferase: TM49_13175.
Step 2: O-Acetyl-L-serine + Hydrogen sulfide => L-Cysteine. O-Acetyl-L-serine + Hydrogen sulfide <=> L-Cysteine + Acetate (R00897, EC 2.5.1.47). Catalysed by cysteine synthase: TM49_08815, TM49_15240.

[Reaction sequence 15 (genes listed for only part of it)]
Step 1: L-Aspartate => 4-Phospho-L-aspartate. Reaction R00480 (TM49_02380), as in step 1 of reaction sequence 2.
Step 2: 4-Phospho-L-aspartate => L-Aspartate 4-semialdehyde. Reaction R02291 (TM49_21025), as in step 2 of reaction sequence 2.
Step 3: L-Aspartate 4-semialdehyde => L-Homoserine. Reaction R01773 (TM49_17655), as in step 3 of reaction sequence 8. Alternatively: Reaction R01775 (TM49_17655), as in step 3 of reaction sequence 8.
Step 4: L-Homoserine => O-Succinyl-L-homoserine. Succinyl-CoA + L-Homoserine <=> CoA + O-Succinyl-L-homoserine (R01777, EC 2.3.1.46). Catalysed by homoserine O-succinyltransferase/O-acetyltransferase: TM49_20610.
Step 5: O-Succinyl-L-homoserine => L-Cystathionine. Reaction R03260. No gene is listed for this step.
Step 6: From the product of step 3: L-Homoserine => O-Phospho-L-homoserine. Reaction R01771 (TM49_10930), as in step 4 of reaction sequence 8.
Step 7: O-Phospho-L-homoserine => L-Cystathionine. Reaction R13363. No gene is listed for this step.
Step 8: L-Cystathionine => L-Homocysteine. L-Cystathionine + H2O <=> L-Homocysteine + Ammonia + Pyruvate (R01286, EC 4.4.1.13). Catalysed by cysteine-S-conjugate beta-lyase: TM49_04345, TM49_13150.
Step 9: L-Homocysteine => L-Methionine. 5-Methyltetrahydrofolate + L-Homocysteine <=> Tetrahydrofolate + L-Methionine (R00946, EC 2.1.1.13). Catalysed by 5-methyltetrahydrofolate--homocysteine methyltransferase: TM49_14755. Alternatively: 5-Methyltetrahydropteroyltri-L-glutamate + L-Homocysteine <=> Tetrahydropteroyltri-L-glutamate + L-Methionine (R04405, EC 2.1.1.14). Catalysed by 5-methyltetrahydropteroyltriglutamate--homocysteine methyltransferase: TM49_06675.

[Reaction sequence 16]
Step 1: Chorismate <=> Prephenate (R01715, EC 5.4.99.5). Catalysed by chorismate mutase: TM49_08865.
Step 2: Prephenate => Phenylpyruvate. Prephenate <=> Phenylpyruvate + H2O + CO2 (R01373, EC 4.2.1.51). Catalysed by prephenate dehydratase: TM49_00065.
Step 3: Phenylpyruvate => L-Phenylalanine. L-Phenylalanine + 2-Oxoglutarate <=> Phenylpyruvate + L-Glutamate (R00694, EC 2.6.1.1, 2.6.1.9). Catalysed by aspartate aminotransferase: TM49_10540; histidinol-phosphate aminotransferase: TM49_18395, TM49_20365.

[Reaction sequence 17 (genes listed for only part of it)]
Step 1: Pyruvate => (R)-2-Methylmalate. Reaction R07399. No gene is listed for this step.
Step 2: (R)-2-Methylmalate => 2-Methylmaleate. (R)-2-Methylmalate <=> 2-Methylmaleate + H2O (R03896, EC 4.2.1.35). Catalysed by 3-isopropylmalate/(R)-2-methylmalate dehydratase large subunit: TM49_08940; 3-isopropylmalate/(R)-2-methylmalate dehydratase small subunit: TM49_21070.
Step 3: 2-Methylmaleate => D-erythro-3-Methylmalate. 2-Methylmaleate + H2O <=> D-erythro-3-Methylmalate (R03898, EC 4.2.1.35). Catalysed by 3-isopropylmalate/(R)-2-methylmalate dehydratase large subunit: TM49_08940; 3-isopropylmalate/(R)-2-methylmalate dehydratase small subunit: TM49_21070.
Step 4: D-erythro-3-Methylmalate => 2-Oxobutanoate. 2-Oxobutanoate + CO2 + NADH + H+ <=> D-erythro-3-Methylmalate + NAD+ (R00994, EC 1.1.1.85). Catalysed by 3-isopropylmalate dehydrogenase: TM49_21040.

[Further reactions]
  N-Acetyl-L-citrulline => L-Citrulline. N-Acetyl-L-citrulline + H2O <=> Acetate + L-Citrulline (R09107, EC 3.5.1.16). Catalysed by acetylornithine deacetylase: TM49_03685, TM49_08175.
  L-Threonine => 2-Oxobutanoate. L-Threonine <=> 2-Oxobutanoate + Ammonia (R00996, EC 4.3.1.19). Catalysed by threonine dehydratase: TM49_13405, TM49_16070.
  L-Methionine => S-Adenosyl-L-methionine. Orthophosphate + Diphosphate + S-Adenosyl-L-methionine <=> ATP + L-Methionine + H2O (R00177, EC 2.5.1.6). Catalysed by S-adenosylmethionine synthetase: TM49_19485.
  S-Adenosyl-L-homocysteine => S-Ribosyl-L-homocysteine. S-Adenosyl-L-homocysteine + H2O <=> S-Ribosyl-L-homocysteine + Adenine (R00194, EC 3.2.2.9). Catalysed by adenosylhomocysteine nucleosidase: TM49_08725.
  L-Arginine => L-Ornithine + Urea. L-Arginine + H2O <=> L-Ornithine + Urea (R00551, EC 3.5.3.1). Catalysed by arginase: TM49_08255, TM49_09645.
  D-arabino-Hex-3-ulose 6-phosphate <=> D-Fructose 6-phosphate (R05339, EC 5.3.1.27). Catalysed by 6-phospho-3-hexuloisomerase: TM49_19260.
  D-Fructose 1,6-bisphosphate <=> D-Glyceraldehyde 3-phosphate. D-Fructose 1,6-bisphosphate <=> Glycerone phosphate + D-Glyceraldehyde 3-phosphate (R01068, EC 4.1.2.13). Catalysed by fructose-bisphosphate aldolase, class II: TM49_11255.
  Prephenate => 3-(4-Hydroxyphenyl)pyruvate. Prephenate + NAD+ <=> 3-(4-Hydroxyphenyl)pyruvate + CO2 + NADH + H+ (R01728, EC 1.3.1.12). Catalysed by cyclohexadieny/prephenate dehydrogenase: TM49_20370.
  3-(4-Hydroxyphenyl)pyruvate => L-Tyrosine. L-Tyrosine + 2-Oxoglutarate <=> 3-(4-Hydroxyphenyl)pyruvate + L-Glutamate (R00734, EC 2.6.1.1, 2.6.1.9). Catalysed by aspartate aminotransferase: TM49_10540; histidinol-phosphate aminotransferase: TM49_18395, TM49_20365.
  L-Arogenate => L-Tyrosine. L-Arogenate + NAD+ <=> L-Tyrosine + CO2 + NADH + H+ (R00732, EC 1.3.1.43). Catalysed by cyclohexadieny/prephenate dehydrogenase: TM49_20370.
  L-Arogenate => L-Phenylalanine. L-Arogenate <=> L-Phenylalanine + H2O + CO2 (R00691, EC 4.2.1.51). Catalysed by prephenate dehydratase: TM49_00065.
  D-Ribose 5-phosphate => 5-Phospho-alpha-D-ribose 1-diphosphate. ATP + D-Ribose 5-phosphate <=> AMP + 5-Phospho-alpha-D-ribose 1-diphosphate (R01049, EC 2.7.6.1). Catalysed by ribose-phosphate pyrophosphokinase: TM49_10440.
  Pyruvate => Oxaloacetate. ATP + Pyruvate + HCO3- <=> ADP + Orthophosphate + Oxaloacetate (R00344, EC 6.4.1.1). Catalysed by pyruvate carboxylase: TM49_04800.
  3-Methyl-2-oxobutanoic acid => alpha-Isopropylmalate. alpha-Isopropylmalate + CoA <=> Acetyl-CoA + 3-Methyl-2-oxobutanoic acid + H2O (R01213, EC 2.3.3.13). Catalysed by 2-isopropylmalate synthase: TM49_10260, TM49_14525.
  alpha-Isopropylmalate => (2R,3S)-3-Isopropylmalate. (2R,3S)-3-Isopropylmalate <=> alpha-Isopropylmalate (R10170, EC 4.2.1.33). Catalysed by 3-isopropylmalate/(R)-2-methylmalate dehydratase large subunit: TM49_08940; 3-isopropylmalate/(R)-2-methylmalate dehydratase small subunit: TM49_21070.
  (2R,3S)-3-Isopropylmalate => 4-Methyl-2-oxopentanoate. (2R,3S)-3-Isopropylmalate + NAD+ <=> 4-Methyl-2-oxopentanoate + CO2 + NADH + H+ (R10052, EC 1.1.1.85). Catalysed by 3-isopropylmalate dehydrogenase: TM49_21040.
  L-Aspartate <=> Oxaloacetate. L-Aspartate + 2-Oxoglutarate <=> Oxaloacetate + L-Glutamate (R00355, EC 2.6.1.1). Catalysed by aspartate aminotransferase: TM49_10540.
  L-Aspartate => L-Asparagine. ATP + L-Aspartate + L-Glutamine + H2O <=> AMP + Diphosphate + L-Asparagine + L-Glutamate (R00578, EC 6.3.5.4). Catalysed by asparagine synthase (glutamine-hydrolysing): TM49_08620.
  L-Glutamate => L-Glutamine. ATP + L-Glutamate + Ammonia <=> ADP + Orthophosphate + L-Glutamine (R00253, EC 6.3.1.2). Catalysed by glutamine synthetase: TM49_00190, TM49_12285, glnA (TM49_16445).
  L-Glutamine => L-Glutamate. 2 L-Glutamate + NADP+ <=> L-Glutamine + 2-Oxoglutarate + NADPH + H+ (R00114, EC 1.4.1.13). Catalysed by glutamate synthase (NADPH) large chain: TM49_01400; glutamate synthase (NADPH) small chain: gltD (TM49_01390).
  L-Threonine <=> Glycine. L-Threonine <=> Glycine + Acetaldehyde (R00751, EC 4.1.2.48). Catalysed by threonine aldolase: TM49_01405.
  Glycine <=> L-Serine. 5,10-Methylenetetrahydrofolate + Glycine + H2O <=> Tetrahydrofolate + L-Serine (R00945, EC 2.1.2.1). Catalysed by glycine hydroxymethyltransferase: glyA (TM49_21575).
  L-Serine => Pyruvate. L-Serine <=> Pyruvate + Ammonia (R00220, EC 4.3.1.17, 4.3.1.19). Catalysed by L-serine dehydratase: TM49_18355; threonine dehydratase: TM49_13405, TM49_16070.
  L-Ornithine => L-Proline. L-Ornithine <=> L-Proline + Ammonia (R00671, EC 4.3.1.12). Catalysed by ornithine cyclodeaminase: TM49_09640.
  (S)-1-Pyrroline-5-carboxylate => L-Proline. L-Proline + NAD+ <=> (S)-1-Pyrroline-5-carboxylate + NADH + H+ (R01248, EC 1.5.1.2). Catalysed by pyrroline-5-carboxylate reductase: TM49_04870, TM49_10480.
  O-Phospho-L-serine => L-Cysteine. O-Phospho-L-serine + Hydrogen sulfide <=> L-Cysteine + Orthophosphate (R07274, EC 2.5.1.47). Catalysed by cysteine synthase: TM49_08815, TM49_15240.
  L-Histidinol => L-Histidine. L-Histidinol + 2 NAD+ + H2O <=> L-Histidine + 2 NADH + 2 H+ (R01158, EC 1.1.1.23). Catalysed by histidinol dehydrogenase: TM49_20540.
  L-Leucine <=> 4-Methyl-2-oxopentanoate. L-Leucine + 2-Oxoglutarate <=> 4-Methyl-2-oxopentanoate + L-Glutamate (R01090, EC 2.6.1.42). Catalysed by branched-chain amino acid aminotransferase: TM49_20265.

Name of this pathway: Biosynthesis of amino acids - Martelella endophytica
KEGG pathway mey01230
Class: Pathway map

[Modules complete in this genome]
  Valine/isoleucine biosynthesis, pyruvate => valine / 2-oxobutanoate => isoleucine (M00019)
  Serine biosynthesis, glycerate-3P => serine (M00020)
  Cysteine biosynthesis, serine => cysteine (M00021)
  Shikimate pathway, phosphoenolpyruvate + erythrose-4P => chorismate (M00022)
  Tryptophan biosynthesis, chorismate => tryptophan (M00023)
  Histidine biosynthesis, PRPP => histidine (M00026)
  Ornithine biosynthesis, glutamate => ornithine (M00028)
  Citrate cycle, first carbon oxidation, oxaloacetate => 2-oxoglutarate (M00010)
  Glycolysis, core module involving three-carbon compounds (M00002)
  PRPP biosynthesis, ribose-5P => PRPP (M00005)
  Pentose phosphate pathway, non-oxidative phase, fructose-6P => ribose-5P (M00007)
  Proline biosynthesis, glutamate => proline (M00015)
  Lysine biosynthesis, succinyl-DAP pathway, aspartate => lysine (M00016)
  Threonine biosynthesis, aspartate => homoserine => threonine (M00018)
  Isoleucine biosynthesis, threonine => 2-oxobutanoate => isoleucine (M00570)
  Leucine biosynthesis, 2-oxoisovalerate => 2-oxoisocaproate (M00432)
  Arginine biosynthesis, ornithine => arginine (M00844)
